One subsystem of AGORA 1.03 Streptococcus agalactiae A909, a genome-scale metabolic model of Streptococcus agalactiae A909: 11 reactions and 12 genes.

reaction | equation | compartment | EC | gene rule | PMID
L-arabinitol:NADP oxidoreductase | L-arabinitol + NADP+ <-> L-arabinose + H+ + NADPH | cytosol | - | g.352.peg.894 | -
L-arabinose isomerase | L-arabinose <-> L-Ribulose | cytosol | 5.3.1.4, 5.3.1.5 | g.352.peg.316 or g.352.peg.362 | -
glucuronate isomerase (D-glucuronate) | D-glucuronate <-> D-Fructuronate | cytosol | 5.3.1.12 | g.352.peg.1007 | -
Mannonate oxidoreductase | D-Mannonate + NAD+ <-> D-Fructuronate + H+ + NADH | cytosol | 1.1.1.57 | g.352.peg.1321 | -
glucuronate isomerase (D-galacturonate) | D-Galacturonate <-> D-Tagaturonate | cytosol | 5.3.1.12 | g.352.peg.1007 | -
D-mannonate hydrolyase | D-Mannonate -> 2-Dehydro-3-deoxy-D-gluconate + H2O | cytosol | 4.2.1.8 | g.352.peg.1901 | -
2-dehydro-3-deoxygluconokinase | 2-Dehydro-3-deoxy-D-gluconate + ATP -> 2-Dehydro-3-deoxy-D-gluconate 6-phosphate + ADP + H+ | cytosol | 2.7.1.178, 2.7.1.45 | g.352.peg.2015 | -
L-ribulose-5-phosphate 3-epimerase | L-Ribulose 5-phosphate <-> L-Xylulose 5-phosphate | cytosol | - | 205921.3.peg.1281 or 205921.3.peg.1332 | -
L-ribulose-phosphate 4-epimerase | L-Ribulose 5-phosphate <-> D-xylulose 5-phosphate(2-) | cytosol | 5.1.3.4 | g.352.peg.184 | -
Rhamnulose-1-phosphate aldolase (xylulose-1-phosphate) | L-Xylulose 1-phosphate -> Dihydroxyacetone phosphate + glycolaldehyde | cytosol | - | g.352.peg.644 | -
xylose isomerase | aldehydo-D-xylose <-> D-xylulose | cytosol | 5.3.1.5 | g.352.peg.1518 | -

Subsystem: Pentose and glucuronate interconversions